A KEGG organism pathway
Organism: Kangiella aquimarina (Prokaryotes > Bacteria > other Gammaproteobacteria > Kangiella)
Derived from the reference map by orthology, which does not show that the pathway is active here.
Only part of this genome's gene assignments is listed here. (part 2 of 6)

Reaction sequence 7 (genes listed for only part of it):
9. Protoporphyrinogen IX <=> Protoporphyrin. Reaction R03222 or R09489 or R12605.
10. Protoporphyrin <=> Heme. Protoporphyrin + Fe2+ <=> Heme + 2 H+ (R00310, EC 4.98.1.1). Catalysed by protoporphyrin/coproporphyrin ferrochelatase: hemH (SR900_09350).

Reaction sequence 8:
1. GTP <=> 2,5-Diamino-6-(5-phospho-D-ribosylamino)pyrimidin-4(3H)-one. GTP + 4 H2O <=> Formate + 2,5-Diamino-6-(5-phospho-D-ribosylamino)pyrimidin-4(3H)-one + 2 Orthophosphate (R00425, EC 3.5.4.25). Catalysed by GTP cyclohydrolase II: ribA (SR900_00265); 3,4-dihydroxy 2-butanone 4-phosphate synthase / GTP cyclohydrolase II: ribBA (SR900_12225).
2. 2,5-Diamino-6-(5-phospho-D-ribosylamino)pyrimidin-4(3H)-one <=> 5-Amino-6-(5'-phosphoribosylamino)uracil. 2,5-Diamino-6-(5-phospho-D-ribosylamino)pyrimidin-4(3H)-one + H2O <=> 5-Amino-6-(5'-phosphoribosylamino)uracil + Ammonia (R03459, EC 3.5.4.26). Catalysed by diaminohydroxyphosphoribosylaminopyrimidine deaminase / 5-amino-6-(5-phosphoribosylamino)uracil reductase: ribD (SR900_12235).
3. 5-Amino-6-(5'-phosphoribosylamino)uracil <=> 5-Amino-6-(5'-phospho-D-ribitylamino)uracil. 5-Amino-6-(5'-phospho-D-ribitylamino)uracil + NADP+ <=> 5-Amino-6-(5'-phosphoribosylamino)uracil + NADPH + H+ (R03458, EC 1.1.1.193). Catalysed by diaminohydroxyphosphoribosylaminopyrimidine deaminase / 5-amino-6-(5-phosphoribosylamino)uracil reductase: ribD.
4. 5-Amino-6-(5'-phospho-D-ribitylamino)uracil <=> 5-Amino-6-(1-D-ribitylamino)uracil. 5-Amino-6-(5'-phospho-D-ribitylamino)uracil + H2O <=> 5-Amino-6-(1-D-ribitylamino)uracil + Orthophosphate (R07280, EC 3.1.3.104). Catalysed by FMN hydrolase / 5-amino-6-(5-phospho-D-ribitylamino)uracil phosphatase: SR900_01210.
5. New starting compound: D-Ribulose 5-phosphate <=> L-3,4-Dihydroxybutan-2-one 4-phosphate. D-Ribulose 5-phosphate <=> L-3,4-Dihydroxybutan-2-one 4-phosphate + Formate (R07281, EC 4.1.99.12). Catalysed by 3,4-dihydroxy 2-butanone 4-phosphate synthase / GTP cyclohydrolase II: ribBA.
6. 5-Amino-6-(1-D-ribitylamino)uracil + L-3,4-Dihydroxybutan-2-one 4-phosphate <=> 6,7-Dimethyl-8-(D-ribityl)lumazine. 5-Amino-6-(1-D-ribitylamino)uracil + L-3,4-Dihydroxybutan-2-one 4-phosphate <=> 6,7-Dimethyl-8-(D-ribityl)lumazine + 2 H2O + Orthophosphate (R04457, EC 2.5.1.78). Catalysed by 6,7-dimethyl-8-ribityllumazine synthase: ribH (SR900_12215).
7. 6,7-Dimethyl-8-(D-ribityl)lumazine <=> Riboflavin. 2 6,7-Dimethyl-8-(D-ribityl)lumazine <=> Riboflavin + 5-Amino-6-(1-D-ribitylamino)uracil (R00066, EC 2.5.1.9). Catalysed by riboflavin synthase: SR900_12230.
8. Riboflavin <=> FMN. ATP + Riboflavin <=> ADP + FMN (R00549, EC 2.7.1.26). Catalysed by riboflavin kinase / FMN adenylyltransferase: ribF (SR900_09770).
9. FMN <=> FAD. ATP + FMN <=> Diphosphate + FAD (R00161, EC 2.7.7.2). Catalysed by riboflavin kinase / FMN adenylyltransferase: ribF.

Reaction sequence 9:
1. Chorismate <=> 4-Hydroxybenzoate. 4-Hydroxybenzoate + Pyruvate <=> Chorismate (R01302, EC 4.1.3.40). Catalysed by chorismate lyase: SR900_01370.
2. 4-Hydroxybenzoate + all-trans-Polyprenyl diphosphate <=> 4-Hydroxy-3-polyprenylbenzoate. all-trans-Polyprenyl diphosphate + 4-Hydroxybenzoate <=> 4-Hydroxy-3-polyprenylbenzoate + Diphosphate (R05000, EC 2.5.1.39). Catalysed by 4-hydroxybenzoate polyprenyltransferase: ubiA (SR900_01365).
3. 4-Hydroxy-3-polyprenylbenzoate <=> 2-Polyprenylphenol. 2-Polyprenylphenol + CO2 <=> 4-Hydroxy-3-polyprenylbenzoate (R04985, EC 4.1.1.98). Catalysed by 4-hydroxy-3-polyprenylbenzoate decarboxylase: ubiD (SR900_02055); flavin prenyltransferase: SR900_11610.
4. 2-Polyprenylphenol <=> 2-Polyprenyl-6-hydroxyphenol. 2-Polyprenylphenol + NADPH + H+ + Oxygen <=> 2-Polyprenyl-6-hydroxyphenol + NADP+ + H2O (R08768, EC 1.14.13.240). Catalysed by 2-polyprenylphenol 6-hydroxylase: SR900_02635.
5. 2-Polyprenyl-6-hydroxyphenol <=> 2-Polyprenyl-6-methoxyphenol. 2-Polyprenyl-6-hydroxyphenol + S-Adenosyl-L-methionine <=> 2-Polyprenyl-6-methoxyphenol + S-Adenosyl-L-homocysteine (R08769, EC 2.1.1.222). Catalysed by 2-polyprenyl-6-hydroxyphenyl methylase / 3-demethylubiquinone-9 3-methyltransferase: ubiG (SR900_10220).
6. 2-Polyprenyl-6-methoxyphenol <=> 2-Methoxy-6-all-trans-polyprenyl-1,4-benzoquinol. 2-Polyprenyl-6-methoxyphenol + Oxygen <=> 2-Methoxy-6-all-trans-polyprenyl-1,4-benzoquinol + H2O (R12658, EC 1.14.13.-). Catalysed by 2-octaprenyl-6-methoxyphenol hydroxylase: ubiH (SR900_02620).
7. 2-Methoxy-6-all-trans-polyprenyl-1,4-benzoquinol <=> 5-Methoxy-2-methyl-3-(all-trans-polyprenyl)benzene-1,4-diol. S-Adenosyl-L-methionine + 2-Methoxy-6-all-trans-polyprenyl-1,4-benzoquinol <=> S-Adenosyl-L-homocysteine + 5-Methoxy-2-methyl-3-(all-trans-polyprenyl)benzene-1,4-diol (R09737, EC 2.1.1.201). Catalysed by demethylmenaquinone methyltransferase / 2-methoxy-6-polyprenyl-1,4-benzoquinol methylase: ubiE (SR900_03655).
8. 5-Methoxy-2-methyl-3-(all-trans-polyprenyl)benzene-1,4-diol <=> 3-Demethylubiquinol. 5-Methoxy-2-methyl-3-(all-trans-polyprenyl)benzene-1,4-diol + Reduced acceptor + Oxygen <=> 3-Demethylubiquinol + Acceptor + H2O (R12067, EC 1.14.99.60). Catalysed by 3-demethoxyubiquinol 3-hydroxylase: coq7 (SR900_00865).
9. 3-Demethylubiquinol <=> Ubiquinol. S-Adenosyl-L-methionine + 3-Demethylubiquinol <=> S-Adenosyl-L-homocysteine + Ubiquinol (R12657, EC 2.1.1.64). Catalysed by 2-polyprenyl-6-hydroxyphenyl methylase / 3-demethylubiquinone-9 3-methyltransferase: ubiG.

Reaction sequence 10:
1. Oxaloacetate + Propanoyl-CoA <=> 2-Methylcitrate. 2-Methylcitrate + CoA <=> Propanoyl-CoA + Oxaloacetate + H2O (R00931, EC 2.3.3.5). Catalysed by 2-methylcitrate synthase: prpC.
2. 2-Methylcitrate <=> 2-Methyl-trans-aconitate. 2-Methylcitrate <=> 2-Methyl-trans-aconitate + H2O (R11263, EC 4.2.1.117). Catalysed by 2-methylcitrate dehydratase (2-methyl-trans-aconitate forming): acnD (SR900_06605).
3. 2-Methyl-trans-aconitate <=> (Z)-But-2-ene-1,2,3-tricarboxylate (R11264, EC 5.3.3.-). Catalysed by 2-methylaconitate isomerase: prpF (SR900_06610).
- Alternative to steps 2-3: 2-Methylcitrate <=> (Z)-But-2-ene-1,2,3-tricarboxylate. 2-Methylcitrate <=> (Z)-But-2-ene-1,2,3-tricarboxylate + H2O (R04424, EC 4.2.1.79). Catalysed by 2-methylcitrate dehydratase: SR900_06670.
4. (Z)-But-2-ene-1,2,3-tricarboxylate <=> (2S,3R)-3-Hydroxybutane-1,2,3-tricarboxylate. (2S,3R)-3-Hydroxybutane-1,2,3-tricarboxylate <=> (Z)-But-2-ene-1,2,3-tricarboxylate + H2O (R04425, EC 4.2.1.99). Catalysed by aconitate hydratase 2 / 2-methylisocitrate dehydratase: acnB; aconitate hydratase A / 2-methylisocitrate dehydratase: acnA.
5. (2S,3R)-3-Hydroxybutane-1,2,3-tricarboxylate <=> Succinate. (2S,3R)-3-Hydroxybutane-1,2,3-tricarboxylate <=> Pyruvate + Succinate (R00409, EC 4.1.3.30). Catalysed by methylisocitrate lyase: prpB (SR900_06595).
6. Succinate <=> Fumarate. Reaction R02164 (sdhA, SR900_07000, sdhC, sdhD), as in step 8 of reaction sequence 5.
7. Fumarate <=> (S)-Malate. Reaction R01082 (SR900_06590, SR900_05900), as in step 9 of reaction sequence 5.
8. (S)-Malate <=> Oxaloacetate. Reaction R00342 (SR900_02765), as in step 10 of reaction sequence 5.

Reaction sequence 11:
1. ADP <=> dADP. dADP + Thioredoxin disulfide + H2O <=> Thioredoxin + ADP (R02017, EC 1.17.4.1). Catalysed by ribonucleoside-diphosphate reductase alpha chain: SR900_06025; ribonucleoside-diphosphate reductase beta chain: SR900_06020.
2. dADP <=> dATP. ATP + dADP <=> ADP + dATP (R01137, EC 2.7.4.6). Catalysed by nucleoside-diphosphate kinase: ndk (SR900_05640).
3. New starting compound: GDP <=> dGDP. dGDP + Thioredoxin disulfide + H2O <=> GDP + Thioredoxin (R02019, EC 1.17.4.1). Catalysed by ribonucleoside-diphosphate reductase alpha chain: SR900_06025; ribonucleoside-diphosphate reductase beta chain: SR900_06020.
4. dGDP <=> dGTP. ATP + dGDP <=> ADP + dGTP (R01857, EC 2.7.4.6). Catalysed by nucleoside-diphosphate kinase: ndk.
5. New starting compound: CDP <=> dCDP. dCDP + Thioredoxin disulfide + H2O <=> Thioredoxin + CDP (R02024, EC 1.17.4.1). Catalysed by ribonucleoside-diphosphate reductase alpha chain: SR900_06025; ribonucleoside-diphosphate reductase beta chain: SR900_06020.
6. dCDP <=> dCTP. ATP + dCDP <=> ADP + dCTP (R02326, EC 2.7.4.6). Catalysed by nucleoside-diphosphate kinase: ndk.
7. New starting compound: UDP <=> dUDP. dUDP + Thioredoxin disulfide + H2O <=> Thioredoxin + UDP (R02018, EC 1.17.4.1). Catalysed by ribonucleoside-diphosphate reductase alpha chain: SR900_06025; ribonucleoside-diphosphate reductase beta chain: SR900_06020.
8. dUDP <=> dUTP. ATP + dUDP <=> ADP + dUTP (R02331, EC 2.7.4.6). Catalysed by nucleoside-diphosphate kinase: ndk.

Reaction sequence 12:
1. L-Glutamyl-tRNA(Glu) <=> (S)-4-Amino-5-oxopentanoate. Reaction R04109 (hemA), as in step 2 of reaction sequence 7.
2. (S)-4-Amino-5-oxopentanoate <=> 5-Aminolevulinate. Reaction R02272 (hemL), as in step 3 of reaction sequence 7.
3. 5-Aminolevulinate <=> Porphobilinogen. Reaction R00036 (hemB), as in step 4 of reaction sequence 7.
4. Porphobilinogen <=> Hydroxymethylbilane. Reaction R00084 (hemC), as in step 5 of reaction sequence 7.
5. Hydroxymethylbilane <=> Uroporphyrinogen III. Reaction R03165 (SR900_01260), as in step 6 of reaction sequence 7.
6. Uroporphyrinogen III <=> Precorrin 2. 2 S-Adenosyl-L-methionine + Uroporphyrinogen III <=> 2 S-Adenosyl-L-homocysteine + Precorrin 2 (R03194, EC 2.1.1.107). Catalysed by uroporphyrin-III C-methyltransferase / precorrin-2 dehydrogenase / sirohydrochlorin ferrochelatase: cysG (SR900_10985); uroporphyrin-III C-methyltransferase: SR900_01265.
7. Precorrin 2 <=> Sirohydrochlorin. Precorrin 2 + NAD+ <=> Sirohydrochlorin + NADH + H+ (R03947, EC 1.3.1.76). Catalysed by uroporphyrin-III C-methyltransferase / precorrin-2 dehydrogenase / sirohydrochlorin ferrochelatase: cysG.
8. Sirohydrochlorin <=> Siroheme. Siroheme + 2 H+ <=> Fe2+ + Sirohydrochlorin (R02864, EC 4.99.1.4). Catalysed by uroporphyrin-III C-methyltransferase / precorrin-2 dehydrogenase / sirohydrochlorin ferrochelatase: cysG.

Reaction sequence 13:
1. L-Glutamate <=> N-Acetyl-L-glutamate. Acetyl-CoA + L-Glutamate <=> CoA + N-Acetyl-L-glutamate (R00259, EC 2.3.1.1). Catalysed by bifunctional N-acetylglutamate synthase/kinase: SR900_11895.
2. N-Acetyl-L-glutamate <=> N-Acetyl-L-glutamate 5-phosphate. ATP + N-Acetyl-L-glutamate <=> ADP + N-Acetyl-L-glutamate 5-phosphate (R02649, EC 2.7.2.8). Catalysed by bifunctional N-acetylglutamate synthase/kinase: SR900_11895.
3. N-Acetyl-L-glutamate 5-phosphate <=> N-Acetyl-L-glutamate 5-semialdehyde. N-Acetyl-L-glutamate 5-semialdehyde + Orthophosphate + NADP+ <=> N-Acetyl-L-glutamate 5-phosphate + NADPH + H+ (R03443, EC 1.2.1.38). Catalysed by N-acetyl-gamma-glutamyl-phosphate reductase: argC (SR900_11890).
4. N-Acetyl-L-glutamate 5-semialdehyde <=> N-Acetylornithine. N-Acetylornithine + 2-Oxoglutarate <=> N-Acetyl-L-glutamate 5-semialdehyde + L-Glutamate (R02283, EC 2.6.1.11). Catalysed by acetylornithine/N-succinyldiaminopimelate aminotransferase: SR900_10695.
5. N-Acetylornithine + Carbamoyl phosphate <=> N-Acetyl-L-citrulline. Carbamoyl phosphate + N-Acetylornithine <=> Orthophosphate + N-Acetyl-L-citrulline (R07245, EC 2.1.3.9). Catalysed by N-acetylornithine carbamoyltransferase: SR900_11910.
6. N-Acetyl-L-citrulline <=> L-Citrulline. N-Acetyl-L-citrulline + H2O <=> Acetate + L-Citrulline (R09107, EC 3.5.1.16). Catalysed by acetylornithine deacetylase: SR900_11900.
7. L-Citrulline + L-Aspartate <=> N-(L-Arginino)succinate. ATP + L-Citrulline + L-Aspartate <=> AMP + Diphosphate + N-(L-Arginino)succinate (R01954, EC 6.3.4.5). Catalysed by argininosuccinate synthase: SR900_11905.
8. N-(L-Arginino)succinate <=> L-Arginine + Fumarate. N-(L-Arginino)succinate <=> Fumarate + L-Arginine (R01086, EC 4.3.2.1). Catalysed by argininosuccinate lyase: argH (SR900_11885).

Reaction sequence 14:
1. Phosphoenolpyruvate + D-Erythrose 4-phosphate <=> 2-Dehydro-3-deoxy-D-arabino-heptonate 7-phosphate. Phosphoenolpyruvate + D-Erythrose 4-phosphate + H2O <=> 2-Dehydro-3-deoxy-D-arabino-heptonate 7-phosphate + Orthophosphate (R01826, EC 2.5.1.54). Catalysed by 3-deoxy-7-phosphoheptulonate synthase: SR900_04305, SR900_06805; 3-deoxy-7-phosphoheptulonate synthase: aroF (SR900_09685).
2. 2-Dehydro-3-deoxy-D-arabino-heptonate 7-phosphate <=> 3-Dehydroquinate. 2-Dehydro-3-deoxy-D-arabino-heptonate 7-phosphate <=> 3-Dehydroquinate + Orthophosphate (R03083, EC 4.2.3.4). Catalysed by 3-dehydroquinate synthase: aroB (SR900_03755).
3. 3-Dehydroquinate <=> 3-Dehydroshikimate. 3-Dehydroquinate <=> 3-Dehydroshikimate + H2O (R03084, EC 4.2.1.10). Catalysed by 3-dehydroquinate dehydratase II: aroQ (SR900_00785).
4. 3-Dehydroshikimate <=> Shikimate. Shikimate + NADP+ <=> 3-Dehydroshikimate + NADPH + H+ (R02413, EC 1.1.1.25). Catalysed by shikimate dehydrogenase: aroE (SR900_01290).
5. Shikimate <=> Shikimate 3-phosphate. ATP + Shikimate <=> ADP + Shikimate 3-phosphate (R02412, EC 2.7.1.71). Catalysed by shikimate kinase: aroK (SR900_03750).
6. Shikimate 3-phosphate <=> 5-O-(1-Carboxyvinyl)-3-phosphoshikimate. Phosphoenolpyruvate + Shikimate 3-phosphate <=> Orthophosphate + 5-O-(1-Carboxyvinyl)-3-phosphoshikimate (R03460, EC 2.5.1.19). Catalysed by 3-phosphoshikimate 1-carboxyvinyltransferase: aroA (SR900_09645).
7. 5-O-(1-Carboxyvinyl)-3-phosphoshikimate <=> Chorismate. 5-O-(1-Carboxyvinyl)-3-phosphoshikimate <=> Chorismate + Orthophosphate (R01714, EC 4.2.3.5). Catalysed by chorismate synthase: aroC (SR900_09640).

Reaction sequence 15:
1. D-Fructose 6-phosphate <=> D-Glucosamine 6-phosphate. L-Glutamine + D-Fructose 6-phosphate <=> L-Glutamate + D-Glucosamine 6-phosphate (R00768, EC 2.6.1.16). Catalysed by glutamine---fructose-6-phosphate transaminase (isomerizing): glmS (SR900_01925).
2. D-Glucosamine 6-phosphate <=> alpha-D-Glucosamine 1-phosphate. alpha-D-Glucosamine 1-phosphate <=> D-Glucosamine 6-phosphate (R02060, EC 5.4.2.10). Catalysed by phosphoglucosamine mutase: glmM (SR900_03125).
3. alpha-D-Glucosamine 1-phosphate <=> N-Acetyl-alpha-D-glucosamine 1-phosphate. Acetyl-CoA + alpha-D-Glucosamine 1-phosphate <=> CoA + N-Acetyl-alpha-D-glucosamine 1-phosphate (R05332, EC 2.3.1.157). Catalysed by bifunctional UDP-N-acetylglucosamine pyrophosphorylase / glucosamine-1-phosphate N-acetyltransferase: glmU (SR900_01920).
4. N-Acetyl-alpha-D-glucosamine 1-phosphate <=> UDP-N-acetyl-alpha-D-glucosamine. UTP + N-Acetyl-alpha-D-glucosamine 1-phosphate <=> Diphosphate + UDP-N-acetyl-alpha-D-glucosamine (R00416, EC 2.7.7.23). Catalysed by bifunctional UDP-N-acetylglucosamine pyrophosphorylase / glucosamine-1-phosphate N-acetyltransferase: glmU.
5. UDP-N-acetyl-alpha-D-glucosamine <=> UDP-N-acetyl-3-(1-carboxyvinyl)-D-glucosamine. Phosphoenolpyruvate + UDP-N-acetyl-alpha-D-glucosamine <=> UDP-N-acetyl-3-(1-carboxyvinyl)-D-glucosamine + Orthophosphate (R00660, EC 2.5.1.7). Catalysed by UDP-N-acetylglucosamine 1-carboxyvinyltransferase: murA (SR900_11345).
6. UDP-N-acetyl-3-(1-carboxyvinyl)-D-glucosamine <=> UDP-N-acetylmuramate. UDP-N-acetylmuramate + NAD+ <=> UDP-N-acetyl-3-(1-carboxyvinyl)-D-glucosamine + NADH + H+ (R03191, EC 1.3.1.98). Catalysed by UDP-N-acetylmuramate dehydrogenase: murB (SR900_12515). Alternatively: UDP-N-acetylmuramate + NADP+ <=> UDP-N-acetyl-3-(1-carboxyvinyl)-D-glucosamine + NADPH + H+ (R03192, EC 1.3.1.98). Catalysed by UDP-N-acetylmuramate dehydrogenase: murB.

Reaction sequence 16:
1. Chorismate <=> Anthranilate. Chorismate + Ammonia <=> Anthranilate + Pyruvate + H2O (R00985, EC 4.1.3.27). Catalysed by anthranilate synthase component I: SR900_09680; anthranilate synthase component II: SR900_09675. Alternatively: Chorismate + L-Glutamine <=> Anthranilate + Pyruvate + L-Glutamate (R00986, EC 4.1.3.27). Catalysed by anthranilate synthase component I: SR900_09680; anthranilate synthase component II: SR900_09675.
2. Anthranilate <=> N-(5-Phospho-D-ribosyl)anthranilate. N-(5-Phospho-D-ribosyl)anthranilate + Diphosphate <=> Anthranilate + 5-Phospho-alpha-D-ribose 1-diphosphate (R01073, EC 2.4.2.18). Catalysed by anthranilate phosphoribosyltransferase: trpD (SR900_09670).
3. N-(5-Phospho-D-ribosyl)anthranilate <=> 1-(2-Carboxyphenylamino)-1-deoxy-D-ribulose 5-phosphate (R03509, EC 5.3.1.24). Catalysed by indole-3-glycerol phosphate synthase / phosphoribosylanthranilate isomerase: trpCF (SR900_09665).
4. 1-(2-Carboxyphenylamino)-1-deoxy-D-ribulose 5-phosphate <=> Indoleglycerol phosphate. 1-(2-Carboxyphenylamino)-1-deoxy-D-ribulose 5-phosphate <=> Indoleglycerol phosphate + CO2 + H2O (R03508, EC 4.1.1.48). Catalysed by indole-3-glycerol phosphate synthase / phosphoribosylanthranilate isomerase: trpCF.
5. Indoleglycerol phosphate <=> L-Tryptophan. L-Serine + Indoleglycerol phosphate <=> L-Tryptophan + D-Glyceraldehyde 3-phosphate + H2O (R02722, EC 4.2.1.20). Catalysed by tryptophan synthase alpha chain: trpA (SR900_09655); tryptophan synthase beta chain: trpB (SR900_09660).

Reaction sequence 17:
1. Glycerone phosphate <=> D-Glyceraldehyde 3-phosphate. D-Glyceraldehyde 3-phosphate <=> Glycerone phosphate (R01015, EC 5.3.1.1). Catalysed by triosephosphate isomerase (TIM): tpiA (SR900_03185).
2. D-Glyceraldehyde 3-phosphate <=> 3-Phospho-D-glyceroyl phosphate. D-Glyceraldehyde 3-phosphate + Orthophosphate + NAD+ <=> 3-Phospho-D-glyceroyl phosphate + NADH + H+ (R01061, EC 1.2.1.12). Catalysed by glyceraldehyde 3-phosphate dehydrogenase (phosphorylating): gap (SR900_02525).
3. 3-Phospho-D-glyceroyl phosphate <=> 3-Phospho-D-glycerate. ATP + 3-Phospho-D-glycerate <=> ADP + 3-Phospho-D-glyceroyl phosphate (R01512, EC 2.7.2.3). Catalysed by phosphoglycerate kinase: SR900_02530.
4. 3-Phospho-D-glycerate <=> 2-Phospho-D-glycerate. 2-Phospho-D-glycerate <=> 3-Phospho-D-glycerate (R01518, EC 5.4.2.12). Catalysed by 2,3-bisphosphoglycerate-independent phosphoglycerate mutase: gpmI (SR900_03465).
5. 2-Phospho-D-glycerate <=> Phosphoenolpyruvate. 2-Phospho-D-glycerate <=> Phosphoenolpyruvate + H2O (R00658, EC 4.2.1.11). Catalysed by enolase 1/2/3: eno (SR900_10390).
6. Phosphoenolpyruvate <=> Pyruvate. ATP + Pyruvate <=> ADP + Phosphoenolpyruvate (R00200, EC 2.7.1.40). Catalysed by pyruvate kinase: pyk (SR900_06905).

Reaction sequence 18:
1. IMP <=> Xanthosine 5'-phosphate. IMP + NAD+ + H2O <=> Xanthosine 5'-phosphate + NADH + H+ (R01130, EC 1.1.1.205). Catalysed by IMP dehydrogenase: guaB (SR900_05690).
2. Xanthosine 5'-phosphate <=> GMP. ATP + Xanthosine 5'-phosphate + Ammonia <=> AMP + Diphosphate + GMP (R01230, EC 6.3.5.2). Catalysed by GMP synthase (glutamine-hydrolysing): guaA (SR900_05695). Alternatively: ATP + Xanthosine 5'-phosphate + L-Glutamine + H2O <=> AMP + Diphosphate + GMP + L-Glutamate (R01231, EC 6.3.5.2). Catalysed by GMP synthase (glutamine-hydrolysing): guaA.
3. GMP <=> GDP. ATP + GMP <=> ADP + GDP (R00332, EC 2.7.4.8). Catalysed by guanylate kinase: gmk (SR900_02820).
4. GDP <=> GTP. ATP + GDP <=> ADP + GTP (R00330, EC 2.7.4.6). Catalysed by nucleoside-diphosphate kinase: ndk.

Reaction sequence 19:
1. UMP <=> UDP. ATP + UMP <=> ADP + UDP (R00158, EC 2.7.4.22). Catalysed by uridylate kinase: pyrH (SR900_05320).
2. UDP <=> UTP. ATP + UDP <=> ADP + UTP (R00156, EC 2.7.4.6). Catalysed by nucleoside-diphosphate kinase: ndk.
3. UTP <=> CTP. ATP + UTP + Ammonia <=> ADP + Orthophosphate + CTP (R00571, EC 6.3.4.2). Catalysed by CTP synthase: SR900_10400. Alternatively: ATP + UTP + L-Glutamine + H2O <=> ADP + Orthophosphate + CTP + L-Glutamate (R00573, EC 6.3.4.2). Catalysed by CTP synthase: SR900_10400.
4. CTP <=> CDP. ATP + CDP <=> ADP + CTP (R00570, EC 2.7.4.6). Catalysed by nucleoside-diphosphate kinase: ndk.

Reaction sequence 20:
1. L-Histidine <=> Urocanate. L-Histidine <=> Urocanate + Ammonia (R01168, EC 4.3.1.3). Catalysed by histidine ammonia-lyase: SR900_02110, hutH (SR900_07045).
2. Urocanate <=> 4-Imidazolone-5-propanoate. 4-Imidazolone-5-propanoate <=> Urocanate + H2O (R02914, EC 4.2.1.49). Catalysed by urocanate hydratase: hutU (SR900_07050).
3. 4-Imidazolone-5-propanoate <=> N-Formimino-L-glutamate. 4-Imidazolone-5-propanoate + H2O <=> N-Formimino-L-glutamate (R02288, EC 3.5.2.7). Catalysed by imidazolonepropionase: hutI (SR900_07070).
4. N-Formimino-L-glutamate <=> N-Formyl-L-glutamate. N-Formimino-L-glutamate + H2O <=> N-Formyl-L-glutamate + Ammonia (R02286, EC 3.5.3.13). Catalysed by formimidoylglutamate deiminase: SR900_07075.
5. N-Formyl-L-glutamate <=> L-Glutamate. N-Formyl-L-glutamate + H2O <=> Formate + L-Glutamate (R00525, EC 3.5.1.68). Catalysed by N-formylglutamate deformylase: hutG (SR900_07060).

Reaction sequence 21:
1. L-Aspartate <=> Iminoaspartate. L-Aspartate + Oxygen <=> Iminoaspartate + Hydrogen peroxide (R00481, EC 1.4.3.16). Catalysed by L-aspartate oxidase: nadB (SR900_10905).
2. Iminoaspartate <=> Quinolinate. Quinolinate + 2 H2O + Orthophosphate <=> Iminoaspartate + Glycerone phosphate (R04292, EC 2.5.1.72). Catalysed by quinolinate synthase: nadA (SR900_09540).
3. Quinolinate <=> Nicotinate D-ribonucleotide. Nicotinate D-ribonucleotide + Diphosphate + CO2 <=> Quinolinate + 5-Phospho-alpha-D-ribose 1-diphosphate (R03348, EC 2.4.2.19). Catalysed by nicotinate-nucleotide pyrophosphorylase (carboxylating): nadC (SR900_11115).
4. Nicotinate D-ribonucleotide <=> Deamino-NAD+. ATP + Nicotinate D-ribonucleotide <=> Diphosphate + Deamino-NAD+ (R03005, EC 2.7.7.18). Catalysed by nicotinate-nucleotide adenylyltransferase: nadD (SR900_00450).
5. Deamino-NAD+ <=> NAD+. ATP + Deamino-NAD+ + L-Glutamine + H2O <=> AMP + Diphosphate + NAD+ + L-Glutamate (R00257, EC 6.3.5.1). Catalysed by NAD+ synthase (glutamine-hydrolysing): SR900_09160.

Reaction sequence 22:
1. Pantothenate <=> D-4'-Phosphopantothenate. ATP + Pantothenate <=> ADP + D-4'-Phosphopantothenate (R03018, EC 2.7.1.33). Catalysed by type III pantothenate kinase: SR900_12505.
2. D-4'-Phosphopantothenate <=> (R)-4'-Phosphopantothenoyl-L-cysteine. CTP + D-4'-Phosphopantothenate + L-Cysteine <=> CMP + Diphosphate + (R)-4'-Phosphopantothenoyl-L-cysteine (R04231, EC 6.3.2.5). Catalysed by phosphopantothenoylcysteine decarboxylase / phosphopantothenate---cysteine ligase: coaBC (SR900_03845).
3. (R)-4'-Phosphopantothenoyl-L-cysteine <=> Pantetheine 4'-phosphate. (R)-4'-Phosphopantothenoyl-L-cysteine <=> Pantetheine 4'-phosphate + CO2 (R03269, EC 4.1.1.36). Catalysed by phosphopantothenoylcysteine decarboxylase / phosphopantothenate---cysteine ligase: coaBC.
4. Pantetheine 4'-phosphate <=> Dephospho-CoA. ATP + Pantetheine 4'-phosphate <=> Diphosphate + Dephospho-CoA (R03035, EC 2.7.7.3). Catalysed by pantetheine-phosphate adenylyltransferase: coaD (SR900_03790).
5. Dephospho-CoA <=> CoA. ATP + Dephospho-CoA <=> ADP + CoA (R00130, EC 2.7.1.24). Catalysed by dephospho-CoA kinase: coaE (SR900_11085).

Reaction sequence 23:
1. Pimeloyl-[acyl-carrier protein] <=> 8-Amino-7-oxononanoate. Pimeloyl-[acyl-carrier protein] + L-Alanine <=> 8-Amino-7-oxononanoate + Acyl-carrier protein + CO2 (R10124, EC 2.3.1.47). Catalysed by 8-amino-7-oxononanoate synthase: bioF (SR900_04250).
2. New starting compound: Pimeloyl-CoA <=> 8-Amino-7-oxononanoate. Pimeloyl-CoA + L-Alanine <=> 8-Amino-7-oxononanoate + CoA + CO2 (R03210, EC 2.3.1.47). Catalysed by 8-amino-7-oxononanoate synthase: bioF.
3. 8-Amino-7-oxononanoate <=> 7,8-Diaminononanoate. S-Adenosyl-L-methionine + 8-Amino-7-oxononanoate <=> S-Adenosyl-4-methylthio-2-oxobutanoate + 7,8-Diaminononanoate (R03231, EC 2.6.1.62). Catalysed by adenosylmethionine---8-amino-7-oxononanoate aminotransferase: SR900_00895.
4. 7,8-Diaminononanoate <=> Dethiobiotin. ATP + 7,8-Diaminononanoate + CO2 <=> ADP + Orthophosphate + Dethiobiotin (R03182, EC 6.3.3.3). Catalysed by dethiobiotin synthetase: bioD (SR900_04270).
5. Dethiobiotin <=> Biotin. Dethiobiotin + Sulfur donor + 2 S-Adenosyl-L-methionine + 2 e- + 2 H+ <=> Biotin + 2 L-Methionine + 2 5'-Deoxyadenosine (R01078, EC 2.8.1.6). Catalysed by biotin synthase: bioB (SR900_04245).

Reaction sequence 24:
1. IMP <=> N6-(1,2-Dicarboxyethyl)-AMP. GTP + IMP + L-Aspartate <=> GDP + Orthophosphate + N6-(1,2-Dicarboxyethyl)-AMP (R01135, EC 6.3.4.4). Catalysed by adenylosuccinate synthase: SR900_12000.
2. N6-(1,2-Dicarboxyethyl)-AMP <=> AMP. N6-(1,2-Dicarboxyethyl)-AMP <=> Fumarate + AMP (R01083, EC 4.3.2.2). Catalysed by adenylosuccinate lyase: purB.
3. AMP <=> ADP. ATP + AMP <=> 2 ADP (R00127, EC 2.7.4.3). Catalysed by adenylate kinase: adk (SR900_09355).
4. ADP <=> ATP. ATP + NDP <=> ADP + Nucleoside triphosphate (R00331, EC 2.7.4.6). Catalysed by nucleoside-diphosphate kinase: ndk.

Reaction sequence 25:
1. D-Ribulose 5-phosphate <=> D-Arabinose 5-phosphate. D-Arabinose 5-phosphate <=> D-Ribulose 5-phosphate (R01530, EC 5.3.1.13). Catalysed by arabinose-5-phosphate isomerase: SR900_11365.
2. D-Arabinose 5-phosphate <=> 3-Deoxy-D-manno-octulosonate 8-phosphate. 3-Deoxy-D-manno-octulosonate 8-phosphate + Orthophosphate <=> Phosphoenolpyruvate + D-Arabinose 5-phosphate + H2O (R03254, EC 2.5.1.55). Catalysed by 2-dehydro-3-deoxyphosphooctonate aldolase (KDO 8-P synthase): kdsA (SR900_10395).
3. 3-Deoxy-D-manno-octulosonate 8-phosphate <=> 3-Deoxy-D-manno-octulosonate. 3-Deoxy-D-manno-octulosonate 8-phosphate + H2O <=> 3-Deoxy-D-manno-octulosonate + Orthophosphate (R03350, EC 3.1.3.45). Catalysed by 3-deoxy-D-manno-octulosonate 8-phosphate phosphatase (KDO 8-P phosphatase): kdsC (SR900_11370).
4. 3-Deoxy-D-manno-octulosonate <=> CMP-3-deoxy-D-manno-octulosonate. CTP + 3-Deoxy-D-manno-octulosonate <=> Diphosphate + CMP-3-deoxy-D-manno-octulosonate (R03351, EC 2.7.7.38). Catalysed by 3-deoxy-manno-octulosonate cytidylyltransferase (CMP-KDO synthetase): kdsB (SR900_07875).

Reaction sequence 26:
1. Sulfate <=> Adenylyl sulfate. ATP + Sulfate <=> Diphosphate + Adenylyl sulfate (R00529, EC 2.7.7.4). Catalysed by sulfate adenylyltransferase subunit 1: cysN (SR900_10010); sulfate adenylyltransferase subunit 2: cysD (SR900_10015).
2. Adenylyl sulfate <=> 3'-Phosphoadenylyl sulfate. ATP + Adenylyl sulfate <=> ADP + 3'-Phosphoadenylyl sulfate (R00509, EC 2.7.1.25). Catalysed by adenylylsulfate kinase: cysC (SR900_10000).
3. 3'-Phosphoadenylyl sulfate <=> Sulfite. Thioredoxin + 3'-Phosphoadenylyl sulfate <=> Thioredoxin disulfide + Sulfite + Adenosine 3',5'-bisphosphate (R02021, EC 1.8.4.8). Catalysed by phosphoadenosine phosphosulfate reductase: SR900_10990.
4. Sulfite <=> Hydrogen sulfide. Hydrogen sulfide + 3 NADP+ + 3 H2O <=> Sulfite + 3 NADPH + 3 H+ (R00858, EC 1.8.1.2). Catalysed by sulfite reductase (NADPH) flavoprotein alpha-component: SR900_11000; sulfite reductase (NADPH) hemoprotein beta-component: cysI (SR900_10995).

Reaction sequence 27:
1. Glycine + Lipoylprotein <=> [Protein]-S8-aminomethyldihydrolipoyllysine + CO2 (R03425, EC 1.4.4.2). Catalysed by glycine cleavage system P protein (glycine dehydrogenase): gcvP (SR900_02670).
2. [Protein]-S8-aminomethyldihydrolipoyllysine + Tetrahydrofolate <=> Dihydrolipoylprotein + 5,10-Methylenetetrahydrofolate + Ammonia (R04125, EC 2.1.2.10). Catalysed by glycine cleavage system T protein (aminomethyltransferase): gcvT (SR900_02660).
3. Dihydrolipoylprotein <=> Lipoylprotein. Dihydrolipoylprotein + NAD+ <=> Lipoylprotein + NADH + H+ (R03815, EC 1.8.1.4). Catalysed by dihydrolipoyl dehydrogenase: lpdA.
4. From the substrate of step 2: Glycine + Tetrahydrofolate <=> Ammonia + 5,10-Methylenetetrahydrofolate. Glycine + Tetrahydrofolate + NAD+ <=> 5,10-Methylenetetrahydrofolate + Ammonia + CO2 + NADH + H+ (R01221, EC 1.4.1.27). Catalysed by glycine cleavage system P protein (glycine dehydrogenase): gcvP; dihydrolipoyl dehydrogenase: lpdA; glycine cleavage system T protein (aminomethyltransferase): gcvT; glycine cleavage system H protein: gcvH (SR900_02665).

Reaction sequence 28:
1. 3-Methyl-2-oxobutanoic acid + Acetyl-CoA <=> alpha-Isopropylmalate. alpha-Isopropylmalate + CoA <=> Acetyl-CoA + 3-Methyl-2-oxobutanoic acid + H2O (R01213, EC 2.3.3.13). Catalysed by 2-isopropylmalate synthase: SR900_10630.
2. alpha-Isopropylmalate => (2R,3S)-3-Isopropylmalate. alpha-Isopropylmalate <=> 2-Isopropylmaleate + H2O (R03968, EC 4.2.1.33). Catalysed by 3-isopropylmalate/(R)-2-methylmalate dehydratase large subunit: leuC (SR900_06475); 3-isopropylmalate/(R)-2-methylmalate dehydratase small subunit: leuD (SR900_06480). Then: (2R,3S)-3-Isopropylmalate <=> 2-Isopropylmaleate + H2O (R04001, EC 4.2.1.33). Catalysed by 3-isopropylmalate/(R)-2-methylmalate dehydratase large subunit: leuC; 3-isopropylmalate/(R)-2-methylmalate dehydratase small subunit: leuD.
3. (2R,3S)-3-Isopropylmalate <=> 4-Methyl-2-oxopentanoate. (2R,3S)-3-Isopropylmalate + NAD+ <=> (2S)-2-Isopropyl-3-oxosuccinate + NADH + H+ (R04426, EC 1.1.1.85). Catalysed by 3-isopropylmalate dehydrogenase: leuB (SR900_06490). Then: 4-Methyl-2-oxopentanoate + CO2 <=> (2S)-2-Isopropyl-3-oxosuccinate (R01652). Non-enzymatic.

Reaction sequence 29 (genes listed for only part of it):
1. Acetyl-CoA <=> Malonyl-CoA. ATP + Acetyl-CoA + HCO3- <=> ADP + Orthophosphate + Malonyl-CoA (R00742, EC 6.4.1.2). Catalysed by acetyl-CoA carboxylase, biotin carboxylase subunit: accC (SR900_00795); acetyl-CoA carboxylase carboxyl transferase subunit alpha: accA (SR900_05465); acetyl-CoA carboxylase carboxyl transferase subunit beta: accD (SR900_07305); acetyl-CoA carboxylase biotin carboxyl carrier protein: accB (SR900_00790).
2. Malonyl-CoA <=> Malonyl-[acyl-carrier protein]. Malonyl-CoA + Acyl-carrier protein <=> CoA + Malonyl-[acyl-carrier protein] (R01626, EC 2.3.1.39). Catalysed by [acyl-carrier-protein] S-malonyltransferase: fabD (SR900_08620).
3. From the substrate of step 1: Acetyl-CoA <=> Acetyl-[acyl-carrier protein]. Reaction R01624.
4. Acetyl-[acyl-carrier protein] + Malonyl-[acyl-carrier protein] <=> Acetoacetyl-[acp]. Reaction R04355 (SR900_02080, fabB, SR900_02065, fabF), as in step 1 of reaction sequence 1.
- Alternative to steps 3-4: Acetyl-CoA + Malonyl-[acyl-carrier protein] <=> Acetoacetyl-[acp]. Acetyl-CoA + Malonyl-[acyl-carrier protein] <=> Acetoacetyl-[acp] + CoA + CO2 (R10707, EC 2.3.1.180). Catalysed by 3-oxoacyl-[acyl-carrier-protein] synthase III: SR900_08625.

Reaction sequence 30:
1. Octanoyl-[acp] <=> [Lipoyl-carrier protein E2]-N6-octanoyl-L-lysine. Octanoyl-[acp] + Lipoyl-carrier protein E2 <=> [Lipoyl-carrier protein E2]-N6-octanoyl-L-lysine + Acyl-carrier protein (R12427, EC 2.3.1.181). Catalysed by lipoyl(octanoyl) transferase: lipB (SR900_00400).
2. [Lipoyl-carrier protein E2]-N6-octanoyl-L-lysine <=> Enzyme N6-(dihydrolipoyl)lysine. [Lipoyl-carrier protein E2]-N6-octanoyl-L-lysine + [Fe-S] cluster scaffold protein carrying a [4Fe-4S]2+ cluster + 2 S-Adenosyl-L-methionine + 2 Reduced [2Fe-2S] ferredoxin + 8 H+ <=> Enzyme N6-(dihydrolipoyl)lysine + [Fe-S] cluster scaffold protein + 2 Hydrogen sulfide + 4 Fe2+ + 2 L-Methionine + 2 5'-Deoxyadenosine + 2 Oxidized [2Fe-2S] ferredoxin (R12423, EC 2.8.1.8). Catalysed by lipoyl synthase: lipA (SR900_00395).
3. From the substrate of step 1: Octanoyl-[acp] <=> [Glycine cleavage system H]-N6-octanoyl-L-lysine. Octanoyl-[acp] + Glycine cleavage system H <=> [Glycine cleavage system H]-N6-octanoyl-L-lysine + Acyl-carrier protein (R12428, EC 2.3.1.181). Catalysed by lipoyl(octanoyl) transferase: lipB.

The pathway described above: Metabolic pathways - Kangiella aquimarina
KEGG pathway kam01100
